SRR9222511.asm1 (Gibbons-Lab/2021_microbiome_course_data): Galactose metabolism
Organism: an organism or community that the file does not name
5 reactions and 3 genes.
The model file names no subsystems; reactions are grouped by the subsystem or pathway that their identifiers have in BiGG, VMH, KEGG or MetaCyc, so a group may be only a fragment of its pathway.

reaction | equation | compartment | EC | gene rule | PMID
Galactose-6-phosphate isomerase | D-Galactose 6-phosphate <=> D-Tagatose 6-phosphate | cytosol | - | - | -
CT6PT | CTP + D-Tagatose 6-phosphate => CDP + H+ + D-Tagatose 1,6-biphosphate | cytosol | - | k141_2022_53 | -
UT6PT | D-Tagatose 6-phosphate + UTP => H+ + D-Tagatose 1,6-biphosphate + UDP | cytosol | - | k141_2022_53 | -
Aldose 1-epimerase (galactose) | Beta D-Galactose => D-Galactose | cytosol | 5.1.3.3 | k141_2022_62 | -
Raffinose galactohydrolase | H2O + Raffinose => D-Galactose + Sucrose | cytosol | 3.2.1.22 | k141_1124_21 | -